S-Adenosyl-L-Methionine Biosynthesis (SMP0432735)

Organism: Succinivibrio dextrinosolvens H5
Category: Metabolite Pathway / Metabolic
Propagated by homology from SMP0000857

Summary
S-adenosyl-L-methionine biosynthesis(SAM) is synthesized in the cytosol of the cell from L-methionine and ATP. This reaction is catalyzed by methionine adenosyltransferase. L methione is taken up from the environment through a complex reaction coupled transport and then proceeds too synthesize the s adenosylmethionine through a adenosylmethionine synthase. S-adenosylmethionine then interacts with a hydrogen ion through an adenosylmethionine decarboxylase resulting in a carbon dioxide and a S-adenosyl 3-methioninamine. This compound interacts with a putrescine through a spermidine synthase resulting in a spermidine, a hydrogen ion and a S-methyl-5'-thioadenosine. The latter compound is degraded by interacting with a water molecule through a 5' methylthioadenosine nucleosidase resulting in an adenine and a S-methylthioribose which is then release into the environment